One subsystem of Path2Models BMID000000140575, a genome-scale metabolic model of Cryptobacterium curtum (strain ATCC 700683 / DSM 15641 / 12-3): 3 reactions and 6 genes.
The model assigns no subsystems; reactions are grouped by the KEGG pathway of their KEGG reaction, so a group may be only a fragment of its pathway. Arrows are two-way because the pipeline did not curate directions.

reaction | equation | compartment | EC | gene rule | PMID
5,10-Methylenetetrahydrofolate:glycine hydroxymethyltransferase | (6R)-5,10-methylenetetrahydrofolate + H2O + glycine <-> L-serine + (6S)-5,6,7,8-tetrahydrofolate | intracellular | 2.1.2.1 | Ccur_12140 or MetaCyc_GH4Z_1216_MONOMER | -
L-Asparagine amidohydrolase | NH4(+) + L-aspartate(1-) <-> L-asparagine zwitterion + H2O | intracellular | 3.5.1.1, 3.5.1.38, 3.5.5.4 | Ccur_00150 or Ccur_11980 or MetaCyc_GH4Z_16_MONOMER | -
L-aspartate:ammonia ligase (AMP-forming) | H(+) + diphosphate(3-) + AMP + L-asparagine zwitterion <-> NH4(+) + ATP + L-aspartate(1-) | intracellular | 6.3.1.1, 6.3.5.4 | Ccur_00150 or Ccur_11980 or MetaCyc_GH4Z_1200_MONOMER | -

Genes: Ccur_00150, Ccur_11980, MetaCyc_GH4Z_16_MONOMER, Ccur_12140, MetaCyc_GH4Z_1216_MONOMER, MetaCyc_GH4Z_1200_MONOMER

Subsystem: Cyanoamino acid metabolism